# ABC transporters - Verrucomicrobia bacterium IMCC26134
KEGG pathway vba02010
Organism: Verrucomicrobia bacterium IMCC26134 (Prokaryotes > Bacteria > Verrucomicrobiota > unclassified Verrucomicrobia)
Projected from a reference pathway through KEGG orthologs, so not all of it need apply to this organism.
Class: Environmental Information Processing > Membrane transport

The ATP-binding cassette (ABC) transporters form one of the largest known protein families, and are widespread in bacteria, archaea, and eukaryotes. They couple ATP hydrolysis to active transport of a wide variety of substrates such as ions, sugars, lipids, sterols, peptides, proteins, and drugs. The structure of a prokaryotic ABC transporter usually consists of three components; typically two integral membrane proteins each having six transmembrane segments, two peripheral proteins that bind and hydrolyze ATP, and a periplasmic (or lipoprotein) substrate-binding protein. Many of the genes for the three components form operons as in fact observed in many bacterial and archaeal genomes. On the other hand, in a typical eukaryotic ABC transporter, the membrane spanning protein and the ATP-binding protein are fused, forming a multi-domain protein with the membrane-spanning domain (MSD) and the nucleotide-binding domain (NBD).

Interactions and regulation (reference wiring, genes placed by orthology)
Key: -> activation, -| inhibition, => induced expression, =| repressed expression, --- binding, -+- dissociation, ..> indirect effect, -/- lost interaction, ... state change.
Sulfate/Thiosulfate is linked to the complex of IMCC26134_02470 [cysA] + IMCC26134_02465 [cysW] + IMCC26134_02460 [cysU] (relation type not given)
Orthophosphate is linked to the complex of IMCC26134_06255 [pstB] + IMCC26134_06250 [pstA] + IMCC26134_06245 [pstC] + IMCC26134_06240 [pstS]/IMCC26134_07415 [pstS] (relation type not given)
Lipopolysaccharide is linked to the complex of IMCC26134_07800 [wzt]/IMCC26134_07985 [wzt] + IMCC26134_07795 [wzm]/IMCC26134_07980 [wzm] (relation type not given)
Spermidine/Putrescine is linked to the complex of IMCC26134_10910 [potA] + IMCC26134_10915 [potB] + IMCC26134_10925 [potC] (relation type not given)
Fe3+ is linked to the complex of IMCC26134_06530 [afuB] + IMCC26134_05625 [afuA] (relation type not given)
Lipoprotein is linked to the complex of IMCC26134_06960 [lolD]/IMCC26134_08730 [lolD] + IMCC26134_06955 [lolC_E_F]/IMCC26134_08735 [lolC_E_F] (relation type not given)
Lipopolysaccharide is linked to the complex of IMCC26134_03400 [lptB] + IMCC26134_08505 [lptG] + IMCC26134_10210 [lptF] (relation type not given)
Maltose/Maltodextrin is linked to IMCC26134_07670 [msmX] (relation type not given)
Galactose oligosaccharide/Cyclomaltodextrin/Maltodextrin is linked to IMCC26134_07670 [msmX] (relation type not given)
L-Valine/L-Leucine/L-Isoleucine is linked to the complex of IMCC26134_04405 [livF] + livG + IMCC26134_04420 [livM] + IMCC26134_04425 [livH] + IMCC26134_04430 [livK] (relation type not given)
Melibiose/Raffinose/Isomaltotriose is linked to the complex of IMCC26134_07670 [msmX] + IMCC26134_03675 [msmF] + IMCC26134_03670 [msmE] (relation type not given)
Mannitol/D-Sorbitol is linked to IMCC26134_07670 [msmX] (relation type not given)
Urea is linked to the complex of IMCC26134_00875 [urtE] + IMCC26134_00870 [urtD] + IMCC26134_00865 [urtC] + IMCC26134_00860 [urtB] + IMCC26134_00855 [urtA] (relation type not given)
Sucrose/Maltose/alpha,alpha-Trehalose is linked to IMCC26134_07670 [msmX] (relation type not given)
Oligopeptide is linked to the complex of IMCC26134_01060 [oppF] + IMCC26134_01065 [oppD] + IMCC26134_05760 [oppC] + IMCC26134_05765 [oppB] + IMCC26134_05770 [oppA]/IMCC26134_12650 [oppA] (relation type not given)
N-Acetyl-D-glucosamine is linked to IMCC26134_14075 [ngcG] (relation type not given)
Cellobiose is linked to IMCC26134_07670 [msmX] (relation type not given)
alpha-1,5-L-Arabinobiose/alpha-1,5-L-Arabinotriose/alpha-1,5-L-Arabinotetraose is linked to the complex of IMCC26134_07670 [msmX] + IMCC26134_13795 [araQ] + IMCC26134_13800 [araP] + IMCC26134_03485 [araN]/IMCC26134_12100 [araN] (relation type not given)
Chitobiose is linked to IMCC26134_07670 [msmX] (relation type not given)
Phospholipid is linked to the complex of IMCC26134_09175 [mlaF]/IMCC26134_11320 [mlaF] + IMCC26134_09180 [mlaE]/IMCC26134_11315 [mlaE] + IMCC26134_09170 [mlaD]/IMCC26134_11325 [mlaD] (relation type not given)
D-Glucose/D-Mannose is linked to IMCC26134_07670 [msmX] (relation type not given)
L-Arabinose is linked to the complex of araG + IMCC26134_04325 [araH] + IMCC26134_04335 [araF] (relation type not given)
AI-2/D-Ribose/D-Xylose is linked to the complex of IMCC26134_04490 [rbsA]/IMCC26134_09415 [rbsA] + IMCC26134_09420 [rbsC] + IMCC26134_04495 [rbsB]/IMCC26134_09410 [rbsB] (relation type not given)
D-Galactofuranose is linked to the complex of IMCC26134_08855 [ytfQ] + IMCC26134_08850 [ytfR] + IMCC26134_08840 [ytfT]/IMCC26134_08845 [ytfT] (relation type not given)
D-Rhamnose is linked to the complex of IMCC26134_05420 [rhaT] + IMCC26134_05425 [rhaP] + IMCC26134_05430 [rhaS] (relation type not given)

Genes
IMCC26134_08765: sulfate transporter subunit [K23163]
IMCC26134_02460: sulfate transporter [K02046]
IMCC26134_02465: hypothetical protein [K02047]
IMCC26134_02470: hypothetical protein [K02045; EC 7.3.2.3]
IMCC26134_05625: iron ABC transporter substrate-binding protein [K02012]
IMCC26134_06530: ABC transporter permease [K02011]
IMCC26134_10925: ABC transporter permease [K11070]
IMCC26134_10915: ABC transporter permease [K11071]
IMCC26134_10910: spermidine/putrescine ABC transporter ATP-binding protein [K11072; EC 7.6.2.11]
IMCC26134_07670: sugar ABC transporter ATP-binding protein [K10112; EC 7.5.2.-]
IMCC26134_03670: hypothetical protein [K10117]
IMCC26134_03675: ABC transporter permease [K10118]
IMCC26134_14075: ABC transporter permease [K10202]
IMCC26134_03485: hypothetical protein [K17234]
IMCC26134_12100: hypothetical protein [K17234]
IMCC26134_13800: hypothetical protein [K17235]
IMCC26134_13795: hypothetical protein [K17236]
IMCC26134_09170: mammalian cell entry protein [K02067]
IMCC26134_11325: ABC transporter substrate-binding protein [K02067]
IMCC26134_09180: hypothetical protein [K02066]
IMCC26134_11315: ABC transporter permease [K02066]
IMCC26134_09175: polyamine ABC transporter ATP-binding protein [K02065]
IMCC26134_11320: organic solvent ABC transporter ATPase [K02065]
IMCC26134_04495: hypothetical protein [K10439]
IMCC26134_09410: LacI family transcriptional regulator [K10439]
IMCC26134_09420: ABC transporter permease [K10440]
IMCC26134_04490: hypothetical protein [K10441; EC 7.5.2.7]
IMCC26134_09415: sugar ABC transporter [K10441; EC 7.5.2.7]
IMCC26134_07680: transport protein RbsD/FucU [K06726; EC 5.4.99.62]
IMCC26134_04335: sugar ABC transporter substrate-binding protein [K10537]
IMCC26134_04325: hypothetical protein [K10538]
araG (IMCC26134_04330): L-arabinose transporter ATP-binding protein [K10539; EC 7.5.2.12]
IMCC26134_08855: LacI family transcriptional regulator [K23508]
IMCC26134_08840: ABC transporter permease [K23509]
IMCC26134_08845: sugar ABC transporter permease [K23509]
IMCC26134_08850: sugar ABC transporter ATP-binding protein [K10820; EC 7.5.2.9]
IMCC26134_05430: ABC transporter permease [K10559]
IMCC26134_05425: hypothetical protein [K10560]
IMCC26134_05420: D-ribose transporter ATP-binding protein [K10562; EC 7.5.2.-]
IMCC26134_06240: phosphate-binding protein [K02040]
IMCC26134_07415: hypothetical protein [K02040]
IMCC26134_06245: phosphate ABC transporter permease [K02037]
IMCC26134_06250: phosphate ABC transporter permease [K02038]
IMCC26134_06255: phosphate ABC transporter ATP-binding protein [K02036; EC 7.3.2.1]
IMCC26134_04430: ethanolamine utilization protein EutJ [K01999]
IMCC26134_04425: ABC transporter permease [K01997]
IMCC26134_04420: branched-chain amino acid ABC transporter permease [K01998]
livG (IMCC26134_04415): leucine/isoleucine/valine transporter ATP-binding subunit [K01995]
IMCC26134_04405: amino acid ABC transporter ATPase [K01996]
IMCC26134_00855: branched-chain amino acid ABC transporter substrate-binding protein [K11959]
IMCC26134_00860: hypothetical protein [K11960]
IMCC26134_00865: amino acid ABC transporter permease [K11961]
IMCC26134_00870: urea ABC transporter ATP-binding protein [K11962]
IMCC26134_00875: urea ABC transporter ATP-binding protein [K11963]
IMCC26134_05770: peptide ABC transporter substrate-binding protein [K15580]
IMCC26134_12650: ABC transporter substrate-binding protein [K15580]
IMCC26134_05765: ABC transporter [K15581]
IMCC26134_05760: hypothetical protein [K15582]
IMCC26134_01065: peptide ABC transporter ATPase [K15583]
IMCC26134_01060: peptide ABC transporter substrate-binding protein [K10823]
IMCC26134_04450: hypothetical protein [K13893]
IMCC26134_04460: hypothetical protein [K13894]
IMCC26134_04455: peptide ABC transporter permease [K13895]
IMCC26134_07795: hypothetical protein [K09690]
IMCC26134_07980: hypothetical protein [K09690]
IMCC26134_07800: hypothetical protein [K09691; EC 7.5.2.14]
IMCC26134_07985: hypothetical protein [K09691; EC 7.5.2.14]
IMCC26134_06955: ABC transporter permease [K09808]
IMCC26134_08735: ABC transporter permease [K09808]
IMCC26134_06960: ABC transporter ATP-binding protein [K09810; EC 7.6.2.-]
IMCC26134_08730: ABC transporter [K09810; EC 7.6.2.-]
IMCC26134_10210: hypothetical protein [K07091]
IMCC26134_08505: permease [K11720]
IMCC26134_03400: sugar ABC transporter ATP-binding protein [K06861; EC 7.5.2.5]
IMCC26134_01105: ABC transporter [K11085; EC 7.5.2.6]
IMCC26134_01140: ABC transporter permease [K11085; EC 7.5.2.6]
IMCC26134_14905: hypothetical protein [K06160]
IMCC26134_01030: hypothetical protein [K02471]
